Path2Models BMID000000141173: Terpenoid backbone biosynthesis
Organism: Methanococcus voltae (strain ATCC BAA-1334 / A3)
12 reactions and 14 genes.
The model assigns no subsystems; reactions are grouped by the KEGG pathway of their KEGG reaction, so a group may be only a fragment of its pathway. Arrows are two-way because the pipeline did not curate directions.

1. acetyl-CoA:acetoacetyl-CoA C-acetyltransferase (thioester-hydrolysing, carboxymethyl-forming) (MNXR2982_i), EC 2.3.3.10, 4.1.3.5
   H(+) + CoA + (3S)-3-hydroxy-3-methylglutaryl-CoA(5-) <-> acetoacetyl-CoA(4-) + H2O + acetyl-CoA(4-)  (intracellular)
   Genes: Mvol_0283

2. Acetyl-CoA:acetyl-CoA C-acetyltransferase (MNXR341_i), EC 2.3.1.16, 2.3.1.9
   CoA + acetoacetyl-CoA(4-) <-> 2 acetyl-CoA(4-)  (intracellular)
   Genes: Mvol_0282

3. ATP:(R)-mevalonate 5-phosphotransferase (MNXR3507_i), EC 2.7.1.36
   H(+) + (R)-5-phosphonatomevalonate(3-) + ADP <-> ATP + (R)-mevalonate  (intracellular)
   Genes: Mvol_0621 or MetaCyc_GHV9_634_MONOMER

4. (R)-Mevalonate:NADP+ oxidoreductase (CoA acylating) (MNXR2981_i), EC 1.1.1.34
   2 H(+) + (3S)-3-hydroxy-3-methylglutaryl-CoA(5-) + 2 NADPH <-> CoA + (R)-mevalonate + 2 NADP(+)  (intracellular)
   Genes: Mvol_1440 or MetaCyc_GHV9_1474_MONOMER

5. (R)-Mevalonate:NAD+ oxidoreductase (CoA-acetylating) (MNXR14942_i), EC 1.1.1.88
   2 H(+) + 2 NADH(2-) + (3S)-3-hydroxy-3-methylglutaryl-CoA(5-) <-> CoA + (R)-mevalonate + 2 NAD(+)  (intracellular)
   Genes: Mvol_1440

6. geranylgeranyl reductase (MNXR56321_i), EC 1.3.1.83
   H(+) + Geranylgeranyl diphosphate + 3 NADPH <-> 3 NADP(+) + Phytyl diphosphate  (intracellular)
   Genes: MetaCyc_GHV9_665_MONOMER or MetaCyc_GHV9_1735_MONOMER

7. Isopentenyl-diphosphate delta3-delta2-isomerase (MNXR55657_i), EC 5.3.3.2
   Dimethylallyl diphosphate <-> Isopentenyl diphosphate  (intracellular)
   Genes: Mvol_1388 or MetaCyc_GHV9_1416_MONOMER

8. GPPSYN-RXN (MNXR55238_i), EC 2.5.1.1, 2.5.1.10, 2.5.1.29
   Dimethylallyl diphosphate + Isopentenyl diphosphate <-> Geranyl diphosphate + diphosphate(3-)  (intracellular)
   Genes: Mvol_1386 or MetaCyc_GHV9_1414_MONOMER

9. Geranyl-diphosphate:isopentenyl-diphosphate geranyltrans-transferase (MNXR55607_i), EC 2.5.1.1, 2.5.1.10, 2.5.1.29
   Geranyl diphosphate + Isopentenyl diphosphate <-> diphosphate(3-) + Farnesyl diphosphate  (intracellular)
   Genes: Mvol_1386

10. trans,trans-Farnesyl-diphosphate:isopentenyl-diphosphate farnesyltranstransferase (MNXR55435_i), EC 2.5.1.29
   Farnesyl diphosphate + Isopentenyl diphosphate <-> diphosphate(3-) + Geranylgeranyl diphosphate  (intracellular)
   Genes: Mvol_1386

11. geranylgeranyl-diphosphate:isopentenyl-diphosphate cistransferase (adding 7 isopentenyl units) (MNXR57412_i), EC 2.5.1.89
   H(+) + Geranylgeranyl diphosphate + 7 Isopentenyl diphosphate <-> 7 diphosphate(3-) + tritrans,heptacis-undecaprenyl diphosphate  (intracellular)
   Genes: Mvol_0149

12. (2E,6E)-farnesyl-diphosphate:isopentenyl-diphosphate cistransferase (adding 8 isopentenyl units) (MNXR55990_i), EC 2.5.1.31
   Farnesyl diphosphate + 8 Isopentenyl diphosphate <-> 8 diphosphate(3-) + Undecaprenyl diphosphate  (intracellular)
   Genes: MetaCyc_GHV9_155_MONOMER

Genes: Mvol_0282, Mvol_0283, Mvol_0621, MetaCyc_GHV9_634_MONOMER, Mvol_1440, MetaCyc_GHV9_1474_MONOMER, Mvol_1388, MetaCyc_GHV9_1416_MONOMER, Mvol_1386, MetaCyc_GHV9_1414_MONOMER, Mvol_0149, MetaCyc_GHV9_665_MONOMER, MetaCyc_GHV9_1735_MONOMER, MetaCyc_GHV9_155_MONOMER